Pathway: Biosynthesis of secondary metabolites - Elizabethkingia anophelis NUHP1 (part 1 of 2)
KEGG pathway eao01110
Organism: Elizabethkingia anophelis NUHP1 (Prokaryotes > Bacteria > Bacteroidota > Elizabethkingia)
The steps and any description are KEGG's general ones. This genome's genes are matched to them by orthology.
Class: Pathway map

## Valine/isoleucine biosynthesis, pyruvate => valine / 2-oxobutanoate => isoleucine (module M00019, complete in this genome)
1) Pyruvate <=> (S)-2-Acetolactate. (S)-2-Acetolactate + CO2 <=> 2 Pyruvate (R00226, EC 2.2.1.6). Catalysed by acetolactate synthase I/II/III large subunit: BD94_3410; acetolactate synthase I/III small subunit: BD94_3409.
2) (S)-2-Acetolactate <=> 3-Hydroxy-3-methyl-2-oxobutanoic acid (R05071, EC 1.1.1.86). Catalysed by ketol-acid reductoisomerase: BD94_3408.
3) 3-Hydroxy-3-methyl-2-oxobutanoic acid <=> (R)-2,3-Dihydroxy-3-methylbutanoate. (R)-2,3-Dihydroxy-3-methylbutanoate + NADP+ <=> 3-Hydroxy-3-methyl-2-oxobutanoic acid + NADPH + H+ (R04440, EC 1.1.1.86). Catalysed by ketol-acid reductoisomerase: BD94_3408.
  Alternative to steps 2-3: (S)-2-Acetolactate => (R)-2,3-Dihydroxy-3-methylbutanoate. (R)-2,3-Dihydroxy-3-methylbutanoate + NADP+ <=> (S)-2-Acetolactate + NADPH + H+ (R04439, EC 1.1.1.86). Catalysed by ketol-acid reductoisomerase: BD94_3408.
4) (R)-2,3-Dihydroxy-3-methylbutanoate <=> 3-Methyl-2-oxobutanoic acid. (R)-2,3-Dihydroxy-3-methylbutanoate <=> 3-Methyl-2-oxobutanoic acid + H2O (R04441, EC 4.2.1.9). Catalysed by dihydroxy-acid dehydratase: BD94_3411.
5) 3-Methyl-2-oxobutanoic acid <=> L-Valine. L-Valine + 2-Oxoglutarate <=> 3-Methyl-2-oxobutanoic acid + L-Glutamate (R01214, EC 2.6.1.42). Catalysed by branched-chain amino acid aminotransferase: BD94_2046.
6) New starting compound: 2-Oxobutanoate <=> (S)-2-Aceto-2-hydroxybutanoate. Pyruvate + 2-Oxobutanoate <=> (S)-2-Aceto-2-hydroxybutanoate + CO2 (R08648, EC 2.2.1.6). Catalysed by acetolactate synthase I/II/III large subunit: BD94_3410; acetolactate synthase I/III small subunit: BD94_3409.
7) (S)-2-Aceto-2-hydroxybutanoate <=> (R)-3-Hydroxy-3-methyl-2-oxopentanoate (R05069, EC 1.1.1.86). Catalysed by ketol-acid reductoisomerase: BD94_3408.
8) (R)-3-Hydroxy-3-methyl-2-oxopentanoate <=> (R)-2,3-Dihydroxy-3-methylpentanoate. (R)-2,3-Dihydroxy-3-methylpentanoate + NADP+ <=> (R)-3-Hydroxy-3-methyl-2-oxopentanoate + NADPH + H+ (R05068, EC 1.1.1.86). Catalysed by ketol-acid reductoisomerase: BD94_3408.
9) (R)-2,3-Dihydroxy-3-methylpentanoate <=> (S)-3-Methyl-2-oxopentanoic acid. (R)-2,3-Dihydroxy-3-methylpentanoate <=> (S)-3-Methyl-2-oxopentanoic acid + H2O (R05070, EC 4.2.1.9). Catalysed by dihydroxy-acid dehydratase: BD94_3411.
10) (S)-3-Methyl-2-oxopentanoic acid <=> L-Isoleucine. L-Isoleucine + 2-Oxoglutarate <=> (S)-3-Methyl-2-oxopentanoic acid + L-Glutamate (R02199, EC 2.6.1.42). Catalysed by branched-chain amino acid aminotransferase: BD94_2046.

## Histidine biosynthesis, PRPP => histidine (module M00026, complete in this genome)
1) 5-Phospho-alpha-D-ribose 1-diphosphate <=> 1-(5-Phospho-D-ribosyl)-ATP. 1-(5-Phospho-D-ribosyl)-ATP + Diphosphate <=> ATP + 5-Phospho-alpha-D-ribose 1-diphosphate (R01071, EC 2.4.2.17). Catalysed by ATP phosphoribosyltransferase: BD94_1333.
2) 1-(5-Phospho-D-ribosyl)-ATP <=> Phosphoribosyl-AMP. 1-(5-Phospho-D-ribosyl)-ATP + H2O <=> Phosphoribosyl-AMP + Diphosphate (R04035, EC 3.6.1.31). Catalysed by phosphoribosyl-AMP cyclohydrolase / phosphoribosyl-ATP pyrophosphohydrolase: BD94_1324.
3) Phosphoribosyl-AMP <=> 5-(5-Phospho-D-ribosylaminoformimino)-1-(5-phosphoribosyl)-imidazole-4-carboxamide. Phosphoribosyl-AMP + H2O <=> 5-(5-Phospho-D-ribosylaminoformimino)-1-(5-phosphoribosyl)-imidazole-4-carboxamide (R04037, EC 3.5.4.19). Catalysed by phosphoribosyl-AMP cyclohydrolase / phosphoribosyl-ATP pyrophosphohydrolase: BD94_1324.
4) 5-(5-Phospho-D-ribosylaminoformimino)-1-(5-phosphoribosyl)-imidazole-4-carboxamide <=> N-(5'-Phospho-D-1'-ribulosylformimino)-5-amino-1-(5''-phospho-D-ribosyl)-4-imidazolecarboxamide (R04640, EC 5.3.1.16). Catalysed by phosphoribosylformimino-5-aminoimidazole carboxamide ribotide isomerase: BD94_1327.
5) N-(5'-Phospho-D-1'-ribulosylformimino)-5-amino-1-(5''-phospho-D-ribosyl)-4-imidazolecarboxamide <=> D-erythro-1-(Imidazol-4-yl)glycerol 3-phosphate. N-(5'-Phospho-D-1'-ribulosylformimino)-5-amino-1-(5''-phospho-D-ribosyl)-4-imidazolecarboxamide + L-Glutamine <=> D-erythro-1-(Imidazol-4-yl)glycerol 3-phosphate + 1-(5'-Phosphoribosyl)-5-amino-4-imidazolecarboxamide + L-Glutamate (R04558, EC 4.3.2.10). Catalysed by imidazole glycerol-phosphate synthase subunit HisF: BD94_1325; imidazole glycerol-phosphate synthase subunit HisH: BD94_1329.
6) D-erythro-1-(Imidazol-4-yl)glycerol 3-phosphate <=> 3-(Imidazol-4-yl)-2-oxopropyl phosphate. D-erythro-1-(Imidazol-4-yl)glycerol 3-phosphate <=> 3-(Imidazol-4-yl)-2-oxopropyl phosphate + H2O (R03457, EC 4.2.1.19). Catalysed by imidazoleglycerol-phosphate dehydratase / histidinol-phosphatase: BD94_1330.
7) 3-(Imidazol-4-yl)-2-oxopropyl phosphate <=> L-Histidinol phosphate. L-Histidinol phosphate + 2-Oxoglutarate <=> 3-(Imidazol-4-yl)-2-oxopropyl phosphate + L-Glutamate (R03243, EC 2.6.1.9). Catalysed by histidinol-phosphate aminotransferase: BD94_1331.
8) L-Histidinol phosphate <=> L-Histidinol. L-Histidinol phosphate + H2O <=> L-Histidinol + Orthophosphate (R03013, EC 3.1.3.15). Catalysed by imidazoleglycerol-phosphate dehydratase / histidinol-phosphatase: BD94_1330.
9) L-Histidinol <=> L-Histidinal. L-Histidinol + NAD+ <=> L-Histidinal + NADH + H+ (R03012, EC 1.1.1.23). Catalysed by histidinol dehydrogenase: BD94_1332.
10) L-Histidinal <=> L-Histidine. L-Histidinal + H2O + NAD+ <=> L-Histidine + NADH + H+ (R01163, EC 1.1.1.23). Catalysed by histidinol dehydrogenase: BD94_1332.

## Heme biosynthesis, plants and bacteria, glutamate => heme (module M00121, complete in this genome)
1) L-Glutamate <=> L-Glutamyl-tRNA(Glu). tRNA(Glu) + L-Glutamate + ATP <=> L-Glutamyl-tRNA(Glu) + Diphosphate + AMP (R05578, EC 6.1.1.17, 6.1.1.24). Catalysed by glutamyl-tRNA synthetase: BD94_0257.
2) L-Glutamyl-tRNA(Glu) <=> (S)-4-Amino-5-oxopentanoate. L-Glutamyl-tRNA(Glu) + NADPH + H+ <=> (S)-4-Amino-5-oxopentanoate + tRNA(Glu) + NADP+ (R04109, EC 1.2.1.70). Catalysed by glutamyl-tRNA reductase: BD94_3995.
3) (S)-4-Amino-5-oxopentanoate <=> 5-Aminolevulinate. 5-Aminolevulinate <=> (S)-4-Amino-5-oxopentanoate (R02272, EC 5.4.3.8). Catalysed by glutamate-1-semialdehyde 2,1-aminomutase: BD94_0749.
4) 5-Aminolevulinate <=> Porphobilinogen. 2 5-Aminolevulinate <=> Porphobilinogen + 2 H2O (R00036, EC 4.2.1.24). Catalysed by porphobilinogen synthase: BD94_0701.
5) Porphobilinogen <=> Hydroxymethylbilane. 4 Porphobilinogen + H2O <=> Hydroxymethylbilane + 4 Ammonia (R00084, EC 2.5.1.61). Catalysed by hydroxymethylbilane synthase: BD94_3996.
6) Hydroxymethylbilane <=> Uroporphyrinogen III. Hydroxymethylbilane <=> Uroporphyrinogen III + H2O (R03165, EC 4.2.1.75). Catalysed by uroporphyrinogen-III synthase: BD94_0170, BD94_3997.
7) Uroporphyrinogen III <=> Coproporphyrinogen III. Uroporphyrinogen III <=> Coproporphyrinogen III + 4 CO2 (R03197, EC 4.1.1.37). Catalysed by uroporphyrinogen decarboxylase: BD94_3998.
8) Coproporphyrinogen III <=> Protoporphyrinogen IX. Coproporphyrinogen III + 2 S-Adenosyl-L-methionine <=> Protoporphyrinogen IX + 2 CO2 + 2 L-Methionine + 2 5'-Deoxyadenosine (R06895, EC 1.3.98.3). Catalysed by oxygen-independent coproporphyrinogen III oxidase: BD94_2164.
9) Protoporphyrinogen IX => Protoporphyrin. Protoporphyrinogen IX + 3 Acceptor <=> Protoporphyrin + 3 Reduced acceptor (R12605, EC 1.3.99.-). Catalysed by protoporphyrinogen IX oxidase: BD94_1345.
10) Protoporphyrin <=> Heme. Protoporphyrin + Fe2+ <=> Heme + 2 H+ (R00310, EC 4.98.1.1). Catalysed by protoporphyrin/coproporphyrin ferrochelatase: BD94_0392.

## Tryptophan biosynthesis, chorismate => tryptophan (module M00023, complete in this genome)
1) Chorismate <=> Anthranilate. Chorismate + Ammonia <=> Anthranilate + Pyruvate + H2O (R00985, EC 4.1.3.27). Catalysed by anthranilate synthase component I: BD94_2122; anthranilate synthase component II: BD94_2120. Alternatively: Chorismate + L-Glutamine <=> Anthranilate + Pyruvate + L-Glutamate (R00986, EC 4.1.3.27). Catalysed by anthranilate synthase component I: BD94_2122; anthranilate synthase component II: BD94_2120.
2) Anthranilate <=> N-(5-Phospho-D-ribosyl)anthranilate. N-(5-Phospho-D-ribosyl)anthranilate + Diphosphate <=> Anthranilate + 5-Phospho-alpha-D-ribose 1-diphosphate (R01073, EC 2.4.2.18). Catalysed by anthranilate phosphoribosyltransferase: BD94_2119.
3) N-(5-Phospho-D-ribosyl)anthranilate <=> 1-(2-Carboxyphenylamino)-1-deoxy-D-ribulose 5-phosphate (R03509, EC 5.3.1.24). Catalysed by phosphoribosylanthranilate isomerase: BD94_2117.
4) 1-(2-Carboxyphenylamino)-1-deoxy-D-ribulose 5-phosphate <=> Indoleglycerol phosphate. 1-(2-Carboxyphenylamino)-1-deoxy-D-ribulose 5-phosphate <=> Indoleglycerol phosphate + CO2 + H2O (R03508, EC 4.1.1.48). Catalysed by indole-3-glycerol phosphate synthase: BD94_2118.
5) Indoleglycerol phosphate <=> L-Tryptophan. L-Serine + Indoleglycerol phosphate <=> L-Tryptophan + D-Glyceraldehyde 3-phosphate + H2O (R02722, EC 4.2.1.20). Catalysed by tryptophan synthase alpha chain: BD94_2115; tryptophan synthase beta chain: BD94_2116.

## Glyoxylate cycle (module M00012, complete in this genome)
1) Acetyl-CoA + Oxaloacetate <=> Citrate. Citrate + CoA <=> Acetyl-CoA + H2O + Oxaloacetate (R00351, EC 2.3.3.1). Catalysed by citrate synthase: BD94_3630.
2) Citrate <=> cis-Aconitate. Citrate <=> cis-Aconitate + H2O (R01325, EC 4.2.1.3). Catalysed by aconitate hydratase: BD94_1843, BD94_3848.
3) cis-Aconitate <=> Isocitrate. Isocitrate <=> cis-Aconitate + H2O (R01900, EC 4.2.1.3). Catalysed by aconitate hydratase: BD94_1843, BD94_3848.
4) Isocitrate <=> Glyoxylate. Isocitrate <=> Succinate + Glyoxylate (R00479, EC 4.1.3.1). Catalysed by isocitrate/methylisocitrate lyase: BD94_0719.
5) Acetyl-CoA + Glyoxylate <=> (S)-Malate. (S)-Malate + CoA <=> Acetyl-CoA + H2O + Glyoxylate (R00472, EC 2.3.3.9). Catalysed by malate synthase: BD94_0718.
6) (S)-Malate <=> Oxaloacetate. (S)-Malate + NAD+ <=> Oxaloacetate + NADH + H+ (R00342, EC 1.1.1.37). Catalysed by malate dehydrogenase: BD94_0778.

## Threonine biosynthesis, aspartate => homoserine => threonine (module M00018, complete in this genome)
1) L-Aspartate <=> 4-Phospho-L-aspartate. ATP + L-Aspartate <=> ADP + 4-Phospho-L-aspartate (R00480, EC 2.7.2.4). Catalysed by aspartate kinase: BD94_2891, BD94_3049; bifunctional aspartokinase / homoserine dehydrogenase 1: BD94_2257, BD94_3602.
2) 4-Phospho-L-aspartate <=> L-Aspartate 4-semialdehyde. L-Aspartate 4-semialdehyde + Orthophosphate + NADP+ <=> 4-Phospho-L-aspartate + NADPH + H+ (R02291, EC 1.2.1.11). Catalysed by aspartate-semialdehyde dehydrogenase: BD94_3812.
3) L-Aspartate 4-semialdehyde <=> L-Homoserine. L-Homoserine + NAD+ <=> L-Aspartate 4-semialdehyde + NADH + H+ (R01773, EC 1.1.1.3). Catalysed by bifunctional aspartokinase / homoserine dehydrogenase 1: BD94_2257, BD94_3602. Alternatively: L-Homoserine + NADP+ <=> L-Aspartate 4-semialdehyde + NADPH + H+ (R01775, EC 1.1.1.3). Catalysed by bifunctional aspartokinase / homoserine dehydrogenase 1: BD94_2257, BD94_3602.
4) L-Homoserine <=> O-Phospho-L-homoserine. ATP + L-Homoserine <=> ADP + O-Phospho-L-homoserine (R01771, EC 2.7.1.39). Catalysed by homoserine kinase: BD94_2258.
5) O-Phospho-L-homoserine <=> L-Threonine. O-Phospho-L-homoserine + H2O <=> L-Threonine + Orthophosphate (R01466, EC 4.2.3.1). Catalysed by threonine synthase: BD94_2259.

## Lycopene biosynthesis, geranylgeranyl-PP => lycopene (module M00097, complete in this genome)
1) Geranylgeranyl diphosphate <=> Prephytoene diphosphate. 2 Geranylgeranyl diphosphate <=> Diphosphate + Prephytoene diphosphate (R02065, EC 2.5.1.32). Catalysed by 15-cis-phytoene synthase: BD94_2903.
2) Prephytoene diphosphate <=> 15-cis-Phytoene. Prephytoene diphosphate <=> Diphosphate + 15-cis-Phytoene (R04218, EC 2.5.1.32). Catalysed by 15-cis-phytoene synthase: BD94_2903.
3) 15-cis-Phytoene <=> 15,9'-dicis-Phytofluene. Reaction R09653. No gene is listed for this step.
4) 15,9'-dicis-Phytofluene <=> 9,15,9'-tricis-zeta-Carotene. Reaction R09654. No gene is listed for this step.
5) 9,15,9'-tricis-zeta-Carotene <=> 9,9'-dicis-zeta-Carotene. Reaction R09655. No gene is listed for this step.
6) 9,9'-dicis-zeta-Carotene <=> 7,9,9'-tricis-Neurosporene. Reaction R09656. No gene is listed for this step.
7) 7,9,9'-tricis-Neurosporene <=> 7,9,7',9'-tetracis-Lycopene. Reaction R09658. No gene is listed for this step.
8) 7,9,7',9'-tetracis-Lycopene <=> Lycopene. Reaction R07512. No gene is listed for this step.
9) From the product of step 2: 15-cis-Phytoene <=> all-trans-Phytofluene. 15-cis-Phytoene + Acceptor <=> all-trans-Phytofluene + Reduced acceptor (R09692, EC 1.3.99.28, 1.3.99.29, 1.3.99.31). Catalysed by phytoene desaturase: BD94_2904.
10) all-trans-Phytofluene <=> all-trans-zeta-Carotene. all-trans-Phytofluene + Acceptor <=> all-trans-zeta-Carotene + Reduced acceptor (R04787, EC 1.3.99.28, 1.3.99.29, 1.3.99.31). Catalysed by phytoene desaturase: BD94_2904.
11) all-trans-zeta-Carotene <=> all-trans-Neurosporene. all-trans-zeta-Carotene + Reduced acceptor + Oxygen <=> all-trans-Neurosporene + 2 H2O + Acceptor (R04798, EC 1.3.99.26, 1.3.99.28, 1.3.99.31). Catalysed by phytoene desaturase: BD94_2904.
12) all-trans-Neurosporene <=> Lycopene. all-trans-Neurosporene + Reduced acceptor + Oxygen <=> Lycopene + Acceptor + 2 H2O (R04800, EC 1.3.99.26, 1.3.99.31). Catalysed by phytoene desaturase: BD94_2904.

## Pantothenate biosynthesis, valine/L-aspartate => pantothenate (module M00119, complete in this genome)
1) L-Valine <=> 3-Methyl-2-oxobutanoic acid. Reaction R01214 (BD94_2046), as in step 5 of module M00019.
2) 3-Methyl-2-oxobutanoic acid <=> 2-Dehydropantoate. 5,10-Methylenetetrahydrofolate + 3-Methyl-2-oxobutanoic acid + H2O <=> Tetrahydrofolate + 2-Dehydropantoate (R01226, EC 2.1.2.11). Catalysed by 3-methyl-2-oxobutanoate hydroxymethyltransferase: BD94_3870.
3) 2-Dehydropantoate <=> (R)-Pantoate. (R)-Pantoate + NADP+ <=> 2-Dehydropantoate + NADPH + H+ (R02472, EC 1.1.1.169). Catalysed by 2-dehydropantoate 2-reductase: BD94_3530.
4) New starting compound: L-Aspartate <=> beta-Alanine. L-Aspartate <=> beta-Alanine + CO2 (R00489, EC 4.1.1.11). Catalysed by aspartate 1-decarboxylase: BD94_0449.
5) (R)-Pantoate + beta-Alanine <=> Pantothenate. ATP + (R)-Pantoate + beta-Alanine <=> AMP + Diphosphate + Pantothenate (R02473, EC 6.3.2.1). Catalysed by pantoate--beta-alanine ligase: BD94_3256.

## Leucine biosynthesis, 2-oxoisovalerate => 2-oxoisocaproate (module M00432, complete in this genome)
1) 3-Methyl-2-oxobutanoic acid + Acetyl-CoA <=> alpha-Isopropylmalate. alpha-Isopropylmalate + CoA <=> Acetyl-CoA + 3-Methyl-2-oxobutanoic acid + H2O (R01213, EC 2.3.3.13). Catalysed by 2-isopropylmalate synthase: BD94_2574.
2) alpha-Isopropylmalate <=> (2R,3S)-3-Isopropylmalate. alpha-Isopropylmalate <=> 2-Isopropylmaleate + H2O (R03968, EC 4.2.1.33). Catalysed by 3-isopropylmalate/(R)-2-methylmalate dehydratase large subunit: BD94_2573; 3-isopropylmalate/(R)-2-methylmalate dehydratase small subunit: BD94_2572. Then: (2R,3S)-3-Isopropylmalate <=> 2-Isopropylmaleate + H2O (R04001, EC 4.2.1.33). Catalysed by 3-isopropylmalate/(R)-2-methylmalate dehydratase large subunit: BD94_2573; 3-isopropylmalate/(R)-2-methylmalate dehydratase small subunit: BD94_2572.
3) (2R,3S)-3-Isopropylmalate => 4-Methyl-2-oxopentanoate. (2R,3S)-3-Isopropylmalate + NAD+ <=> (2S)-2-Isopropyl-3-oxosuccinate + NADH + H+ (R04426, EC 1.1.1.85). Catalysed by 3-isopropylmalate dehydrogenase: BD94_2571. Then: 4-Methyl-2-oxopentanoate + CO2 <=> (2S)-2-Isopropyl-3-oxosuccinate (R01652). Non-enzymatic.

## dTDP-L-Rha biosynthesis, Glc-1P => dTDP-L-Rha (module M00793, complete in this genome)
1) D-Glucose 1-phosphate <=> dTDP-glucose. dTTP + D-Glucose 1-phosphate <=> Diphosphate + dTDP-glucose (R02328, EC 2.7.7.24). Catalysed by glucose-1-phosphate thymidylyltransferase: BD94_3273.
2) dTDP-glucose <=> dTDP-4-oxo-6-deoxy-D-glucose. dTDP-glucose <=> dTDP-4-oxo-6-deoxy-D-glucose + H2O (R06513, EC 4.2.1.46). Catalysed by dTDP-glucose 4,6-dehydratase: BD94_3274.
3) dTDP-4-oxo-6-deoxy-D-glucose <=> dTDP-4-dehydro-beta-L-rhamnose (R06514, EC 5.1.3.13). Catalysed by dTDP-4-dehydrorhamnose 3,5-epimerase: BD94_3275.
4) dTDP-4-dehydro-beta-L-rhamnose <=> dTDP-L-rhamnose. dTDP-L-rhamnose + NADP+ <=> dTDP-4-dehydro-beta-L-rhamnose + NADPH + H+ (R02777, EC 1.1.1.133). Catalysed by dTDP-4-dehydrorhamnose reductase: BD94_0197, BD94_3957.

## C10-C20 isoprenoid biosynthesis, bacteria (module M00364, complete in this genome)
1) Dimethylallyl diphosphate + Isopentenyl diphosphate <=> Geranyl diphosphate. Dimethylallyl diphosphate + Isopentenyl diphosphate <=> Diphosphate + Geranyl diphosphate (R01658, EC 2.5.1.1). Catalysed by geranylgeranyl diphosphate synthase, type II: BD94_1431.
2) Geranyl diphosphate + Isopentenyl diphosphate <=> trans,trans-Farnesyl diphosphate. Geranyl diphosphate + Isopentenyl diphosphate <=> Diphosphate + trans,trans-Farnesyl diphosphate (R02003, EC 2.5.1.10). Catalysed by geranylgeranyl diphosphate synthase, type II: BD94_1431.
3) trans,trans-Farnesyl diphosphate + Isopentenyl diphosphate <=> Geranylgeranyl diphosphate. trans,trans-Farnesyl diphosphate + Isopentenyl diphosphate <=> Diphosphate + Geranylgeranyl diphosphate (R02061, EC 2.5.1.29). Catalysed by geranylgeranyl diphosphate synthase, type II: BD94_1431.

## Cysteine biosynthesis, serine => cysteine (module M00021, complete in this genome)
1) L-Serine <=> O-Acetyl-L-serine. L-Serine + Acetyl-CoA <=> O-Acetyl-L-serine + CoA (R00586, EC 2.3.1.30). Catalysed by serine O-acetyltransferase: BD94_3247.
2) O-Acetyl-L-serine + Hydrogen sulfide <=> L-Cysteine. O-Acetyl-L-serine + Hydrogen sulfide <=> L-Cysteine + Acetate (R00897, EC 2.5.1.47). Catalysed by cysteine synthase: BD94_3246.

## Riboflavin biosynthesis, plants and bacteria, GTP => riboflavin/FMN/FAD (module M00125, partly present)
1) GTP <=> 2,5-Diamino-6-(5-phospho-D-ribosylamino)pyrimidin-4(3H)-one. GTP + 4 H2O <=> Formate + 2,5-Diamino-6-(5-phospho-D-ribosylamino)pyrimidin-4(3H)-one + 2 Orthophosphate (R00425, EC 3.5.4.25). Catalysed by GTP cyclohydrolase II: BD94_3478; 3,4-dihydroxy 2-butanone 4-phosphate synthase / GTP cyclohydrolase II: BD94_0414.
2) 2,5-Diamino-6-(5-phospho-D-ribosylamino)pyrimidin-4(3H)-one <=> 5-Amino-6-(5'-phosphoribosylamino)uracil. 2,5-Diamino-6-(5-phospho-D-ribosylamino)pyrimidin-4(3H)-one + H2O <=> 5-Amino-6-(5'-phosphoribosylamino)uracil + Ammonia (R03459, EC 3.5.4.26). Catalysed by diaminohydroxyphosphoribosylaminopyrimidine deaminase / 5-amino-6-(5-phosphoribosylamino)uracil reductase: BD94_2992.
3) 5-Amino-6-(5'-phosphoribosylamino)uracil <=> 5-Amino-6-(5'-phospho-D-ribitylamino)uracil. 5-Amino-6-(5'-phospho-D-ribitylamino)uracil + NADP+ <=> 5-Amino-6-(5'-phosphoribosylamino)uracil + NADPH + H+ (R03458, EC 1.1.1.193). Catalysed by diaminohydroxyphosphoribosylaminopyrimidine deaminase / 5-amino-6-(5-phosphoribosylamino)uracil reductase: BD94_2992.
4) 5-Amino-6-(5'-phospho-D-ribitylamino)uracil <=> 5-Amino-6-(1-D-ribitylamino)uracil. Reaction R07280. No gene is listed for this step.
5) New starting compound: D-Ribulose 5-phosphate <=> L-3,4-Dihydroxybutan-2-one 4-phosphate. D-Ribulose 5-phosphate <=> L-3,4-Dihydroxybutan-2-one 4-phosphate + Formate (R07281, EC 4.1.99.12). Catalysed by 3,4-dihydroxy 2-butanone 4-phosphate synthase: BD94_0524; 3,4-dihydroxy 2-butanone 4-phosphate synthase / GTP cyclohydrolase II: BD94_0414.
6) 5-Amino-6-(1-D-ribitylamino)uracil + L-3,4-Dihydroxybutan-2-one 4-phosphate <=> 6,7-Dimethyl-8-(D-ribityl)lumazine. 5-Amino-6-(1-D-ribitylamino)uracil + L-3,4-Dihydroxybutan-2-one 4-phosphate <=> 6,7-Dimethyl-8-(D-ribityl)lumazine + 2 H2O + Orthophosphate (R04457, EC 2.5.1.78). Catalysed by 6,7-dimethyl-8-ribityllumazine synthase: BD94_0154.
7) 6,7-Dimethyl-8-(D-ribityl)lumazine <=> Riboflavin. 2 6,7-Dimethyl-8-(D-ribityl)lumazine <=> Riboflavin + 5-Amino-6-(1-D-ribitylamino)uracil (R00066, EC 2.5.1.9). Catalysed by riboflavin synthase: BD94_0273.
8) Riboflavin <=> FMN. ATP + Riboflavin <=> ADP + FMN (R00549, EC 2.7.1.26). Catalysed by riboflavin kinase / FMN adenylyltransferase: BD94_2617.
9) FMN <=> FAD. ATP + FMN <=> Diphosphate + FAD (R00161, EC 2.7.7.2). Catalysed by riboflavin kinase / FMN adenylyltransferase: BD94_2617.

## Menaquinone biosynthesis, chorismate (+ polyprenyl-PP) => menaquinol (module M00116, partly present)
1) Chorismate <=> Isochorismate (R01717, EC 5.4.4.2). Catalysed by isochorismate synthase: BD94_3116.
2) Isochorismate <=> 2-Succinyl-5-enolpyruvyl-6-hydroxy-3-cyclohexene-1-carboxylate. Isochorismate + 2-Oxoglutarate <=> 2-Succinyl-5-enolpyruvyl-6-hydroxy-3-cyclohexene-1-carboxylate + CO2 (R08165, EC 2.2.1.9). Catalysed by 2-succinyl-5-enolpyruvyl-6-hydroxy-3-cyclohexene-1-carboxylate synthase: BD94_0036.
3) 2-Succinyl-5-enolpyruvyl-6-hydroxy-3-cyclohexene-1-carboxylate <=> (1R,6R)-6-Hydroxy-2-succinylcyclohexa-2,4-diene-1-carboxylate. Reaction R08166. No gene is listed for this step.
4) (1R,6R)-6-Hydroxy-2-succinylcyclohexa-2,4-diene-1-carboxylate <=> 2-Succinylbenzoate. 2-Succinylbenzoate + H2O <=> (1R,6R)-6-Hydroxy-2-succinylcyclohexa-2,4-diene-1-carboxylate (R04031, EC 4.2.1.113). Catalysed by o-succinylbenzoate synthase: BD94_3051.
5) 2-Succinylbenzoate <=> 2-Succinylbenzoyl-CoA. ATP + 2-Succinylbenzoate + CoA <=> AMP + Diphosphate + 2-Succinylbenzoyl-CoA (R04030, EC 6.2.1.26). Catalysed by o-succinylbenzoate---CoA ligase: BD94_0574.
6) 2-Succinylbenzoyl-CoA <=> 1,4-Dihydroxy-2-naphthoyl-CoA. 2-Succinylbenzoyl-CoA <=> 1,4-Dihydroxy-2-naphthoyl-CoA + H2O (R07263, EC 4.1.3.36). Catalysed by naphthoate synthase: BD94_2634.
7) 1,4-Dihydroxy-2-naphthoyl-CoA <=> 1,4-Dihydroxy-2-naphthoate. 1,4-Dihydroxy-2-naphthoyl-CoA + H2O <=> 1,4-Dihydroxy-2-naphthoate + CoA (R07262, EC 3.1.2.28). Catalysed by 1,4-dihydroxy-2-naphthoyl-CoA hydrolase: BD94_3115.
8) 1,4-Dihydroxy-2-naphthoate + all-trans-Polyprenyl diphosphate <=> Demethylmenaquinol. all-trans-Polyprenyl diphosphate + 1,4-Dihydroxy-2-naphthoate <=> Demethylmenaquinol + Diphosphate + CO2 (R10757, EC 2.5.1.74). Catalysed by 1,4-dihydroxy-2-naphthoate polyprenyltransferase: BD94_2633.
9) Demethylmenaquinol <=> Menaquinol. Demethylmenaquinol + S-Adenosyl-L-methionine <=> Menaquinol + S-Adenosyl-L-homocysteine (R09736, EC 2.1.1.163). Catalysed by demethylmenaquinone methyltransferase / 2-methoxy-6-polyprenyl-1,4-benzoquinol methylase: BD94_1377.

## Lysine biosynthesis, DAP aminotransferase pathway, aspartate => lysine (module M00527, partly present)
1) L-Aspartate <=> 4-Phospho-L-aspartate. Reaction R00480 (BD94_2891, BD94_3049, BD94_2257, BD94_3602), as in step 1 of module M00018.
2) 4-Phospho-L-aspartate <=> L-Aspartate 4-semialdehyde. Reaction R02291 (BD94_3812), as in step 2 of module M00018.
3) L-Aspartate 4-semialdehyde <=> (2S,4S)-4-Hydroxy-2,3,4,5-tetrahydrodipicolinate. L-Aspartate 4-semialdehyde + Pyruvate <=> (2S,4S)-4-Hydroxy-2,3,4,5-tetrahydrodipicolinate + H2O (R10147, EC 4.3.3.7). Catalysed by 4-hydroxy-tetrahydrodipicolinate synthase: BD94_0754, BD94_3534.
4) (2S,4S)-4-Hydroxy-2,3,4,5-tetrahydrodipicolinate <=> 2,3,4,5-Tetrahydrodipicolinate. 2,3,4,5-Tetrahydrodipicolinate + NAD+ + H2O <=> (2S,4S)-4-Hydroxy-2,3,4,5-tetrahydrodipicolinate + NADH + H+ (R04198, EC 1.17.1.8). Catalysed by 4-hydroxy-tetrahydrodipicolinate reductase: BD94_0350, BD94_1441, BD94_3125. Alternatively: 2,3,4,5-Tetrahydrodipicolinate + NADP+ + H2O <=> (2S,4S)-4-Hydroxy-2,3,4,5-tetrahydrodipicolinate + NADPH + H+ (R04199, EC 1.17.1.8). Catalysed by 4-hydroxy-tetrahydrodipicolinate reductase: BD94_0350, BD94_1441, BD94_3125.
5) 2,3,4,5-Tetrahydrodipicolinate <=> LL-2,6-Diaminoheptanedioate. Reaction R07613. No gene is listed for this step.
6) LL-2,6-Diaminoheptanedioate <=> meso-2,6-Diaminoheptanedioate (R02735, EC 5.1.1.7). Catalysed by diaminopimelate epimerase: BD94_2641.
7) meso-2,6-Diaminoheptanedioate <=> L-Lysine. meso-2,6-Diaminoheptanedioate <=> L-Lysine + CO2 (R00451, EC 4.1.1.20). Catalysed by diaminopimelate decarboxylase: BD94_0112.

## Shikimate pathway, phosphoenolpyruvate + erythrose-4P => chorismate (module M00022, partly present)
1) Phosphoenolpyruvate + D-Erythrose 4-phosphate <=> 2-Dehydro-3-deoxy-D-arabino-heptonate 7-phosphate. Reaction R01826. No gene is listed for this step.
2) 2-Dehydro-3-deoxy-D-arabino-heptonate 7-phosphate <=> 3-Dehydroquinate. 2-Dehydro-3-deoxy-D-arabino-heptonate 7-phosphate <=> 3-Dehydroquinate + Orthophosphate (R03083, EC 4.2.3.4). Catalysed by 3-dehydroquinate synthase: BD94_2426.
3) 3-Dehydroquinate <=> 3-Dehydroshikimate. 3-Dehydroquinate <=> 3-Dehydroshikimate + H2O (R03084, EC 4.2.1.10). Catalysed by 3-dehydroquinate dehydratase II: BD94_3766.
4) 3-Dehydroshikimate <=> Shikimate. Reaction R02413. No gene is listed for this step.
5) Shikimate <=> Shikimate 3-phosphate. ATP + Shikimate <=> ADP + Shikimate 3-phosphate (R02412, EC 2.7.1.71). Catalysed by shikimate kinase: BD94_0758.
6) Shikimate 3-phosphate <=> 5-O-(1-Carboxyvinyl)-3-phosphoshikimate. Phosphoenolpyruvate + Shikimate 3-phosphate <=> Orthophosphate + 5-O-(1-Carboxyvinyl)-3-phosphoshikimate (R03460, EC 2.5.1.19). Catalysed by 3-phosphoshikimate 1-carboxyvinyltransferase: BD94_0226.
7) 5-O-(1-Carboxyvinyl)-3-phosphoshikimate <=> Chorismate. 5-O-(1-Carboxyvinyl)-3-phosphoshikimate <=> Chorismate + Orthophosphate (R01714, EC 4.2.3.5). Catalysed by chorismate synthase: BD94_0379.

## C5 isoprenoid biosynthesis, mevalonate pathway (module M00095, partly present)
1) Acetyl-CoA <=> Acetoacetyl-CoA. 2 Acetyl-CoA <=> CoA + Acetoacetyl-CoA (R00238, EC 2.3.1.16, 2.3.1.9). Catalysed by acetyl-CoA C-acetyltransferase: BD94_0901, BD94_0903, BD94_2261; acetyl-CoA acyltransferase: BD94_2230.
2) Acetoacetyl-CoA + Acetyl-CoA <=> (S)-3-Hydroxy-3-methylglutaryl-CoA. (S)-3-Hydroxy-3-methylglutaryl-CoA + CoA <=> Acetyl-CoA + H2O + Acetoacetyl-CoA (R01978, EC 2.3.3.10). Catalysed by hydroxymethylglutaryl-CoA synthase: BD94_3073.
3) (S)-3-Hydroxy-3-methylglutaryl-CoA <=> (R)-Mevalonate. Reaction R02082. No gene is listed for this step.
4) (R)-Mevalonate <=> (R)-5-Phosphomevalonate. ATP + (R)-Mevalonate <=> ADP + (R)-5-Phosphomevalonate (R02245, EC 2.7.1.36). Catalysed by mevalonate kinase: BD94_2026.
5) (R)-5-Phosphomevalonate <=> (R)-5-Diphosphomevalonate. Reaction R03245. No gene is listed for this step.
6) (R)-5-Diphosphomevalonate <=> Isopentenyl diphosphate. ATP + (R)-5-Diphosphomevalonate <=> ADP + Orthophosphate + Isopentenyl diphosphate + CO2 (R01121, EC 4.1.1.33). Catalysed by diphosphomevalonate decarboxylase: BD94_3087.
7) Isopentenyl diphosphate <=> Dimethylallyl diphosphate (R01123, EC 5.3.3.2). Catalysed by isopentenyl-diphosphate Delta-isomerase: BD94_2056.

## Ornithine-ammonia cycle (module M00978, partly present)
1) Ammonia <=> L-Glutamine. ATP + L-Glutamate + Ammonia <=> ADP + Orthophosphate + L-Glutamine (R00253, EC 6.3.1.2). Catalysed by glutamine synthetase: BD94_1199.
2) L-Glutamine <=> Carbamoyl phosphate. 2 ATP + L-Glutamine + HCO3- + H2O <=> 2 ADP + Orthophosphate + L-Glutamate + Carbamoyl phosphate (R00575, EC 6.3.5.5). Catalysed by carbamoyl-phosphate synthase large subunit: BD94_2073; carbamoyl-phosphate synthase small subunit: BD94_2071.
3) Carbamoyl phosphate <=> L-Citrulline. Reaction R01398. No gene is listed for this step.
4) L-Citrulline <=> N-(L-Arginino)succinate. ATP + L-Citrulline + L-Aspartate <=> AMP + Diphosphate + N-(L-Arginino)succinate (R01954, EC 6.3.4.5). Catalysed by argininosuccinate synthase: BD94_3867.
5) N-(L-Arginino)succinate <=> L-Arginine. N-(L-Arginino)succinate <=> Fumarate + L-Arginine (R01086, EC 4.3.2.1). Catalysed by argininosuccinate lyase: BD94_3861.
6) L-Arginine <=> CO2 + Ammonia. Reaction R13308. No gene is listed for this step.

## Phenylalanine biosynthesis, chorismate => phenylpyruvate => phenylalanine (module M00024, partly present)
1) Chorismate <=> Prephenate (R01715, EC 5.4.99.5). Catalysed by chorismate mutase: BD94_2022.
2) Prephenate <=> Phenylpyruvate. Prephenate <=> Phenylpyruvate + H2O + CO2 (R01373, EC 4.2.1.51). Catalysed by prephenate dehydratase: BD94_2065.
3) Phenylpyruvate <=> L-Phenylalanine. L-Phenylalanine + 2-Oxoglutarate <=> Phenylpyruvate + L-Glutamate (R00694, EC 2.6.1.1, 2.6.1.9). Catalysed by aspartate aminotransferase: BD94_0705, BD94_2277, BD94_2625; histidinol-phosphate aminotransferase: BD94_1331.

## Trehalose biosynthesis, D-glucose-1P => trehalose (module M00565, partly present)
1) D-Glucose 1-phosphate <=> ADP-glucose. ATP + D-Glucose 1-phosphate <=> Diphosphate + ADP-glucose (R00948, EC 2.7.7.27). Catalysed by glucose-1-phosphate adenylyltransferase: BD94_1962.
2) ADP-glucose <=> Amylose. ADP-glucose + Amylose <=> ADP + Amylose (R02421, EC 2.4.1.21). Catalysed by starch synthase: BD94_1961, BD94_3255.
3) Amylose <=> Starch (R02110, EC 2.4.1.18). Catalysed by 1,4-alpha-glucan branching enzyme: BD94_1960.
4) Starch <=> Maltodextrin. Reaction R11261. No gene is listed for this step.
5) Maltodextrin <=> 1-alpha-D-[(1->4)-alpha-D-Glucosyl](n-1)-alpha-D-glucopyranoside. Reaction R01824. No gene is listed for this step.
6) 1-alpha-D-[(1->4)-alpha-D-Glucosyl](n-1)-alpha-D-glucopyranoside <=> alpha,alpha-Trehalose. Reaction R11256. No gene is listed for this step.

## Zeaxanthin biosynthesis, lycopene => beta-carotene => zeaxanthin (module M01045, partly present)
1) Lycopene <=> gamma-Carotene. Reaction R05341. No gene is listed for this step.
2) gamma-Carotene <=> beta-Carotene. Reaction R03824. No gene is listed for this step.
3) beta-Carotene <=> beta-Cryptoxanthin. beta-Carotene + 2 Reduced ferredoxin + H+ + Oxygen <=> beta-Cryptoxanthin + 2 Oxidized ferredoxin + H2O (R07558, EC 1.14.15.24). Catalysed by beta-carotene 3-hydroxylase: BD94_2900.
4) beta-Cryptoxanthin <=> Zeaxanthin. beta-Cryptoxanthin + 2 Reduced ferredoxin + H+ + Oxygen <=> Zeaxanthin + 2 Oxidized ferredoxin + H2O (R07559, EC 1.14.15.24). Catalysed by beta-carotene 3-hydroxylase: BD94_2900.

## Further reactions
  3-Oxo-OPC8-CoA <=> OPC6-CoA. OPC6-CoA + Acetyl-CoA <=> CoA + 3-Oxo-OPC8-CoA (R07891, EC 2.3.1.16). Catalysed by acetyl-CoA acyltransferase: BD94_2230.
  3-Oxo-OPC6-CoA <=> OPC4-CoA. OPC4-CoA + Acetyl-CoA <=> CoA + 3-Oxo-OPC6-CoA (R07895, EC 2.3.1.16). Catalysed by acetyl-CoA acyltransferase: BD94_2230.
  3-Oxo-OPC4-CoA <=> (+)-7-Isojasmonic acid CoA. (+)-7-Isojasmonic acid CoA + Acetyl-CoA <=> CoA + 3-Oxo-OPC4-CoA (R07899, EC 2.3.1.16). Catalysed by acetyl-CoA acyltransferase: BD94_2230.
  (S)-3-Hydroxy-3-methylglutaryl-CoA <=> (R)-Mevalonate. (R)-Mevalonate + CoA + 2 NAD+ <=> (S)-3-Hydroxy-3-methylglutaryl-CoA + 2 NADH + 2 H+ (R02081, EC 1.1.1.88). Catalysed by hydroxymethylglutaryl-CoA reductase: BD94_0681.
  2-Phosphoglycolate <=> Glycolate. 2-Phosphoglycolate + H2O <=> Glycolate + Orthophosphate (R01334, EC 3.1.3.18). Catalysed by phosphoglycolate phosphatase: BD94_2896.
  Hydrogen peroxide <=> Oxygen. 2 Hydrogen peroxide <=> Oxygen + 2 H2O (R00009, EC 1.11.1.6). Catalysed by catalase: BD94_3831.
  Glycine <=> L-Serine. 5,10-Methylenetetrahydrofolate + Glycine + H2O <=> Tetrahydrofolate + L-Serine (R00945, EC 2.1.2.1). Catalysed by glycine hydroxymethyltransferase: BD94_3298.
  Glycine <=> Ammonia. Glycine + Tetrahydrofolate + NAD+ <=> 5,10-Methylenetetrahydrofolate + Ammonia + CO2 + NADH + H+ (R01221, EC 1.4.1.27). Catalysed by glycine cleavage system P protein (glycine dehydrogenase): BD94_2591; dihydrolipoyl dehydrogenase: BD94_0902, BD94_2409, BD94_2540; glycine cleavage system T protein (aminomethyltransferase): BD94_2055; glycine cleavage system H protein: BD94_3414.
  2-Methoxy-6-all-trans-polyprenyl-1,4-benzoquinol <=> 5-Methoxy-2-methyl-3-(all-trans-polyprenyl)benzene-1,4-diol. S-Adenosyl-L-methionine + 2-Methoxy-6-all-trans-polyprenyl-1,4-benzoquinol <=> S-Adenosyl-L-homocysteine + 5-Methoxy-2-methyl-3-(all-trans-polyprenyl)benzene-1,4-diol (R09737, EC 2.1.1.201). Catalysed by demethylmenaquinone methyltransferase / 2-methoxy-6-polyprenyl-1,4-benzoquinol methylase: BD94_1377.
  3,4-Dihydroxy-L-phenylalanine <=> 4,5-seco-Dopa. 3,4-Dihydroxy-L-phenylalanine + Oxygen <=> 4,5-seco-Dopa (R08836, EC 1.13.11.-). Catalysed by 4,5-DOPA dioxygenase extradiol: BD94_1308.
  D-Fructose 6-phosphate <=> D-Mannose 6-phosphate. D-Mannose 6-phosphate <=> D-Fructose 6-phosphate (R00772, EC 5.3.1.8). Catalysed by mannose-6-phosphate isomerase: BD94_0400.
  D-Mannose 6-phosphate <=> D-Mannose 1-phosphate (R01818, EC 5.4.2.8). Catalysed by phosphomannomutase: BD94_0016.
  D-Mannose 1-phosphate <=> GDP-mannose. GTP + D-Mannose 1-phosphate <=> Diphosphate + GDP-mannose (R00885, EC 2.7.7.13). Catalysed by mannose-1-phosphate guanylyltransferase: BD94_0131, BD94_3293.
  Uroporphyrinogen III <=> Precorrin 2. 2 S-Adenosyl-L-methionine + Uroporphyrinogen III <=> 2 S-Adenosyl-L-homocysteine + Precorrin 2 (R03194, EC 2.1.1.107). Catalysed by uroporphyrin-III C-methyltransferase: BD94_3245.
  Anthraniloyl-CoA <=> 2-Methylquinolin-4-ol. Anthraniloyl-CoA + 2 Malonyl-CoA <=> 2-Methylquinolin-4-ol + 3 CO2 + 3 CoA (R12049, EC 2.3.1.-). Catalysed by acyl carrier protein: BD94_0335.
  Indoleglycerol phosphate <=> Indole. Indoleglycerol phosphate <=> Indole + D-Glyceraldehyde 3-phosphate (R02340, EC 4.2.1.20). Catalysed by tryptophan synthase alpha chain: BD94_2115; tryptophan synthase beta chain: BD94_2116.
  L-Methionine <=> S-Adenosyl-L-methionine. Orthophosphate + Diphosphate + S-Adenosyl-L-methionine <=> ATP + L-Methionine + H2O (R00177, EC 2.5.1.6). Catalysed by S-adenosylmethionine synthetase: BD94_3829.
  alpha-Carotene <=> Zeinoxanthin. alpha-Carotene + 2 Reduced ferredoxin + H+ + Oxygen <=> Zeinoxanthin + 2 Oxidized ferredoxin + H2O (R07530, EC 1.14.15.24). Catalysed by beta-carotene 3-hydroxylase: BD94_2900.
